AGORA2 Cutibacterium acnes HL037PA1: Valine, leucine, and isoleucine metabolism
Organism: Cutibacterium acnes HL037PA1
32 reactions and 25 genes.

1. 3-methylbutanoyl-CoA:enzyme N6-(dihydrolipoyl)lysine (3MEBCOADH), EC 2.3.1.168
   dihydrolipoamide + Isovaleryl-CoA <-> S-(2-Methylbutanoyl)-dihydrolipoamide + Coenzyme A  (cytosol)
   Genes: HMPREF9620_RS05600 or HMPREF9620_RS03365

2. (S)-2-methylbutanoyl-CoA:enzyme N6-(dihydrolipoyl)lysine S-(2-methylbutanoyl)transferase (2MEBCOADH), EC 2.3.1.168
   2-methylbutanoyl-CoA(4-) + dihydrolipoamide <-> S-(2-Methylbutanoyl)-dihydrolipoamide + Coenzyme A  (cytosol)
   Genes: HMPREF9620_RS05600 or HMPREF9620_RS03365

3. acyl-CoA dehydrogenase (Isobutiryl-CoA) (ACOADH2), EC 1.3.8.1
   2 isobutyryl-CoA(4-) + O2 -> 2 2-Methylprop-2-enoyl-CoA + 2 Water  (cytosol)
   Genes: HMPREF9620_RS06245

4. (2S)-alpha-Leucine 2,3-aminomutase (ALAM)
   L-leucine <-> (3R)-beta-Leucine  (cytosol)
   Genes: HMPREF9620_RS02420 or HMPREF9620_RS10345 or WP_002520105.1 or WP_002515532.1

5. 2-methylpropanoyl-coa[c]:enzyme N6-(dihydrolipoyl)lysine (DHLCOALT), EC 2.3.1.168
   dihydrolipoamide + isobutyryl-CoA(4-) <-> S-(2-Methylpropanoyl)-dihydrolipoamide + Coenzyme A  (cytosol)
   Genes: HMPREF9620_RS03365 or HMPREF9620_RS05600

6. Isoleucine Transaminase (ILETA), EC 2.6.1.42
   2-Oxoglutarate + L-isoleucine <-> 3-methyl-2-oxopentanoate + L-glutamate  (cytosol)
   Genes: 765122.3.2359_18.peg

7. 2-oxoisovalerate dehydrogenase (acylating; 3-methyl-2-oxopentanoate) (OIVD3), EC 1.2.1.25
   3-methyl-2-oxopentanoate + Coenzyme A + Nicotinamide adenine dinucleotide -> 2-methylbutanoyl-CoA(4-) + Carbon dioxide + Nicotinamide adenine dinucleotide - reduced  (cytosol)

8. (S)-2-methylbutanoyl-CoA:oxygen 2,3-oxidoreductase (ACOAD20), EC 1.3.8.1
   2 2-methylbutanoyl-CoA(4-) + O2 -> 2 2-methylcrotonoyl-CoA(4-) + 2 Water  (cytosol)
   Genes: HMPREF9620_RS06245

9. Leucine Transaminase (LEUTA), EC 2.6.1.42, 2.6.1.6, 2.6.1.67
   2-Oxoglutarate + L-leucine <-> 4-methyl-2-oxopentanoate + L-glutamate  (cytosol)
   Genes: 765122.3.2359_18.peg

10. Valine Transaminase (VALTA), EC 2.6.1.42, 2.6.1.6
   2-Oxoglutarate + L-valine <-> 3-methyl-2-oxobutanoate + L-glutamate  (cytosol)
   Genes: 765122.3.2359_18.peg

11. 3-methyl-2-oxobutanoate synthase (3MOBS), EC 2.3.3.13, 4.1.3.12
   3-Carboxy-3-hydroxy-4-methylpentanoate + Coenzyme A + proton <-> 3-methyl-2-oxobutanoate + Acetyl-CoA + Water  (cytosol)
   Genes: 765122.3.1908.peg

12. (2R,3S)-3-methylmalate:NAD+ oxidoreductase (IPMD2)
   D-erythro-3-Methylmalate + Nicotinamide adenine dinucleotide -> 2-Oxobutanoate + Carbon dioxide + Nicotinamide adenine dinucleotide - reduced  (cytosol)
   Genes: 765122.3.2361.peg

13. (S)-2-Aceto-2-hydroxybutanoate pyruvate-lyase (carboxylating) (ACHBPL), EC 2.2.1.6
   2-Oxobutanoate + Hydroxy ethyl Thiamin diphosphate <-> (S)-2-Aceto-2-hydroxybutanoate + Thiamine diphosphate  (cytosol)
   Genes: 765122.3.2364_7.peg or 765122.3.2365_6.peg

14. (S)-2-Aceto-2-hydroxybutanoate isomerase (2AHBUTI), EC 1.1.1.86, 5.4.99.3
   (S)-2-Aceto-2-hydroxybutanoate <-> (R)-3-Hydroxy-3-methyl-2-oxopentanoate  (cytosol)
   Genes: (WP_002516503.1 or HMPREF9620_RS00170) or (HMPREF9620_RS00170 or WP_002516503.1)

15. (R)-2,3-Dihydroxy-3-methylpentanoate:NADP+ oxidoreductase (23DHMPO), EC 1.1.1.86
   (R)-2,3-Dihydroxy-3-methylpentanoate + Nicotinamide adenine dinucleotide phosphate <-> (R)-3-Hydroxy-3-methyl-2-oxopentanoate + proton + Nicotinamide adenine dinucleotide phosphate - reduced  (cytosol)
   Genes: (WP_002516503.1 or HMPREF9620_RS00170) or (WP_002516503.1 or HMPREF9620_RS00170)

16. ketol-acid reductoisomerase (2-Acetolactate) (KARA2), EC 1.1.1.86
   (S)-2-Aceto-2-hydroxybutanoate + proton + Nicotinamide adenine dinucleotide phosphate - reduced <-> (R)-2,3-Dihydroxy-3-methylpentanoate + Nicotinamide adenine dinucleotide phosphate  (cytosol)
   Genes: 765122.3.2363.peg

17. pyruvatethiamin diphosphate acetaldehydetransferase (ACLS_a), EC 2.2.1.6
   proton + Pyruvate + Thiamine diphosphate -> Carbon dioxide + Hydroxy ethyl Thiamin diphosphate  (cytosol)
   Genes: (unknown gene and HMPREF9620_RS00160) or HMPREF9620_RS02025 or (HMPREF9620_RS05610 and HMPREF9620_RS05605)

18. 2-Acetolactate pyruvate-lyase (carboxylating) (ACLS_b), EC 2.2.1.6
   (S)-2-Acetolactate + Thiamine diphosphate <-> Hydroxy ethyl Thiamin diphosphate + Pyruvate  (cytosol)
   Genes: 765122.3.2364_7.peg or 765122.3.2365_6.peg

19. Lipoamide synthase (LPAMS), EC 1.2.4.1
   S-Acetyldihydrolipoamide + Thiamine diphosphate -> Hydroxy ethyl Thiamin diphosphate + lipoamide  (cytosol)
   Genes: HMPREF9620_RS02025 or (HMPREF9620_RS05605 and HMPREF9620_RS05610)

20. 3-isopropylmalate dehydrogenase (EC 1.1.1.85) (IPMDr)
   3-Carboxy-2-hydroxy-4-methylpentanoate + Nicotinamide adenine dinucleotide <-> 3-Carboxy-4-methyl-2-oxopentanoate + proton + Nicotinamide adenine dinucleotide - reduced  (cytosol)
   Genes: 765122.3.2361.peg

21. 2-Oxo-4-methyl-3-carboxypentanoate decarboxylation (OMCDC), EC 1.1.1.85
   3-Carboxy-4-methyl-2-oxopentanoate + proton -> 4-methyl-2-oxopentanoate + Carbon dioxide  (cytosol)

22. 3-isopropylmalate dehydratase (IPPMIa), EC 4.2.1.33
   3-Carboxy-2-hydroxy-4-methylpentanoate <-> 2-Isopropylmaleate + Water  (cytosol)
   Genes: 765122.3.2353_16.peg or 765122.3.2354_15.peg

23. 2-isopropylmalate hydratase (IPPMIb), EC 4.2.1.33
   2-Isopropylmaleate + Water <-> 3-Carboxy-3-hydroxy-4-methylpentanoate  (cytosol)
   Genes: 765122.3.2353_16.peg or 765122.3.2354_15.peg

24. ketol-acid reductoisomerase (2,3-dihydroxy-3-methylbutanoate) (KARA1), EC 1.1.1.86
   (R)-2,3-Dihydroxy-3-methylbutanoate + Nicotinamide adenine dinucleotide phosphate <-> (S)-2-Acetolactate + proton + Nicotinamide adenine dinucleotide phosphate - reduced  (cytosol)
   Genes: 765122.3.2363.peg

25. (S)-2-Acetolactate isomerase (ALACI), EC 5.4.99.3, 1.1.1.86
   (S)-2-Acetolactate <-> 2-Oxo-3-hydroxyisovalerate  (cytosol)
   Genes: 765122.3.2363.peg

26. ketol-acid reductoisomerase (2,3-dihydroxy-3-methylbutanoate) (KARA3), EC 1.1.1.86
   (R)-2,3-Dihydroxy-3-methylbutanoate + Nicotinamide adenine dinucleotide phosphate <-> 2-Oxo-3-hydroxyisovalerate + proton + Nicotinamide adenine dinucleotide phosphate - reduced  (cytosol)
   Genes: 765122.3.2363.peg

27. Methylmalonyl Coenzyme A Decarboxylase (MMCD), EC 4.1.1.9
   proton + (S)-methylmalonyl-CoA(5-) -> Carbon dioxide + Propanoyl-CoA  (cytosol)

28. (2R,3S)-2-methylmalyl-CoA hydro-lyase (2-methylfumaryl-CoA-forming) (MMCOAHL)
   L-erythro-3-Methylmalyl-CoA <-> Water + proton + Mesaconyl-CoA  (cytosol)
   Genes: WP_002544198.1

29. methylmalonate-semialdehyde dehydrogenase (MMSAD1), EC 1.2.1.27
   2-methyl-3-oxopropanoate + Coenzyme A + Nicotinamide adenine dinucleotide -> Carbon dioxide + Nicotinamide adenine dinucleotide - reduced + Propanoyl-CoA  (cytosol)
   Genes: HMPREF9620_RS09455

30. methylmalonate-semialdehyde dehydrogenase (propanol) (MMSAD2), EC 1.2.1.27
   Coenzyme A + Nicotinamide adenine dinucleotide + Propanal -> proton + Nicotinamide adenine dinucleotide - reduced + Propanoyl-CoA  (cytosol)
   Genes: HMPREF9620_RS06560

31. methylmalonate-semialdehyde dehydrogenase (malonic semialdehyde) (MMSAD3), EC 1.2.1.27
   Coenzyme A + 3-oxopropanoate + Nicotinamide adenine dinucleotide -> Acetyl-CoA + Carbon dioxide + Nicotinamide adenine dinucleotide - reduced  (cytosol)
   Genes: HMPREF9620_RS09455

32. L-Valine carboxy-lyase (VALCL)
   proton + L-valine <-> Carbon dioxide + Isobutylamine  (cytosol)
   Genes: WP_002520241.1